One subsystem of AGORA2 Escherichia coli DEC12D, a genome-scale metabolic model of Escherichia coli DEC12D, version 2.01: 23 reactions and 21 genes.

1. S-Adenosyl-L-methionine:zymosterol C-methyltransferase
   S-Adenosyl-L-methionine + zymosterol <=> S-Adenosyl-L-homocysteine + Fecosterol + H+  (cytosol)
   Genes: BC90_RS08785 or WP_000816232.1

2. S-Adenosyl-L-methionine: Cycloartenol Methyltransferase
   S-Adenosyl-L-methionine + Cycloartenol <=> 24-Methylenecycloartanol + S-Adenosyl-L-homocysteine + H+  (cytosol)
   Genes: BC90_RS08785 or WP_000816232.1

3. S-Adenosyl-L-methionine:cytochrome-c-L-lysine N6-methyltransferase
   Protein N6,N6-dimethyl-L-lysine + S-Adenosyl-L-methionine <=> Protein N6,N6,N6-trimethyl-L-lysine + S-Adenosyl-L-homocysteine  (cytosol)
   Genes: BC90_RS11945

4. S-Adenosyl-L-methionine:calmodulin-L-lysine N6-methyltransferase
   S-Adenosyl-L-methionine + Calmodulin L-lysine <=> S-Adenosyl-L-homocysteine + Calmodulin N6-methyl-L-lysine + H+  (cytosol)
   Genes: BC90_RS11945

5. S-adenosyl-L-methionine:16-methoxy-2,3-dihydro-3-hydroxytabersonine N-methyltransferase
   16-Methoxy-2,3-dihydro-3-hydroxytabersonine + S-Adenosyl-L-methionine <=> S-Adenosyl-L-homocysteine + Deacetoxyvindoline + H+  (cytosol)
   Genes: BC90_RS24265 or WP_000805455.1

6. S-Adenosyl-L-methionine:5,7,4-trihydroxyflavone 4-O-methyltransferase
   S-Adenosyl-L-methionine + Apigenin <=> Acacetin + S-Adenosyl-L-homocysteine + H+  (cytosol)
   Genes: BC90_RS15655 or WP_000098911.1

7. hydroxycinnamoyl-CoA:anthocyanidin 3,5-diglucoside 5-O-glucoside-6-O-hydroxycinnamoyltransferase
   Caffeoyl-CoA + Pelargonidin 3,5-di-beta-D-glucoside <=> CoA + H+ + Pelargonidin 3-glucoside 5-caffeoylglucoside  (cytosol)
   Genes: BC90_RS04450

8. hydroxycinnamoyl-CoA:anthocyanidin 3,5-diglucoside 5-O-glucoside-6-O-hydroxycinnamoyltransferase
   Caffeoyl-CoA + Delphinidin 3,5-diglucoside <=> CoA + Delphinidin 3-glucoside 5-caffoyl-glucoside + H+  (cytosol)
   Genes: BC90_RS04450

9. hydroxycinnamoyl-CoA:anthocyanidin 3,5-diglucoside 5-O-glucoside-6-O-hydroxycinnamoyltransferase
   4-coumaroyl-CoA(4-) + Pelargonidin 3,5-di-beta-D-glucoside <=> Pelargonidin 3-O-beta-D-glucoside 5-O-(6-coumaroyl-beta-D-glucoside) + CoA  (cytosol)
   Genes: BC90_RS04450

10. hydroxycinnamoyl-CoA:anthocyanidin 3,5-diglucoside 5-O-glucoside-6-O-hydroxycinnamoyltransferase
   4-coumaroyl-CoA(4-) + Delphinidin 3,5-diglucoside <=> Delphinidin 3-O-beta-D-glucoside 5-O-(6-coumaroyl-beta-D-glucoside) + CoA  (cytosol)
   Genes: BC90_RS04450

11. hydroxycinnamoyl-CoA:anthocyanidin 3,5-diglucoside 5-O-glucoside-6-O-hydroxycinnamoyltransferase
   Caffeoyl-CoA + Cyanin <=> Cyanidin 3-glucoside 5-caffeoylglucoside + CoA + H+  (cytosol)
   Genes: BC90_RS04450

12. hydroxycinnamoyl-CoA:anthocyanidin 3,5-diglucoside 5-O-glucoside-6-O-hydroxycinnamoyltransferase
   4-coumaroyl-CoA(4-) + Cyanin <=> Cyanidin 3-O-beta-D-glucoside 5-O-(6-coumaroyl-beta-D-glucoside) + CoA  (cytosol)
   Genes: BC90_RS04450

13. Kievitone-hydrate hydro-lyase
   Kievitone hydrate <=> H2O + Kievitone  (cytosol)
   Genes: BC90_RS17240

14. 4-Methylumbelliferyl-acetate acylhydrolase
   4-Methylumbelliferyl acetate + H2O <=> Acetate + H+ + Hymecromone  (cytosol)
   Genes: WP_000801832.1 or BC90_RS22390

15. Malonyl-CoA:anthranilate N-malonyltransferase
   anthranilate + Malonyl-CoA <=> CoA + N-Malonylanthranilate  (cytosol)
   Genes: BC90_RS24105 or WP_001186650.1

16. (R)-mandelate:NAD+ 2-oxidoreductase
   NAD+ + (R)-Mandelate <=> Benzoylformate + H+ + NADH  (cytosol)
   Genes: WP_000799956.1 or BC90_RS05855 or WP_001289165.1

17. quercetin:oxygen 2,3-oxidoreductase (decyclizing)
   O2 + Quercetin <=> 2-Protocatechoylphloroglucinolcarboxylate + carbon monoxide  (cytosol)
   Genes: WP_000639811.1

18. (R)-(+)-Citronellal:NAD+ Oxidoreductase
   H2O + NAD+ + (R)-(+)-Citronellal <=> Citronellate + 2 H+ + NADH  (cytosol)
   Genes: WP_001289165.1 or BC90_RS05855 or WP_000799956.1

19. (S)-(-)-Citronellal:NAD+ Oxidoreductase
   H2O + NAD+ + (S)-3,7-Dimethyloct-6-enal <=> Citronellate + 2 H+ + NADH  (cytosol)
   Genes: WP_000799956.1 or BC90_RS05855 or WP_001289165.1

20. thiomorpholine-3-carboxylate:NADP+ 5,6-oxidoreductase
   NADP+ + Thiomorpholine 3-carboxylate <=> 3,4-Dehydrothiomorpholine-3-carboxylate + H+ + NADPH  (cytosol)
   Genes: BC90_RS19530 or WP_001028095.1

21. thiomorpholine-3-carboxylate:NAD+ 5,6-oxidoreductase
   NAD+ + Thiomorpholine 3-carboxylate <=> 3,4-Dehydrothiomorpholine-3-carboxylate + H+ + NADH  (cytosol)
   Genes: WP_001028095.1 or BC90_RS19530

22. violaxanthin-neoxanthin isomerase (epoxide-opening)
   Violaxanthin <=> Neoxanthin  (cytosol)
   Genes: BC90_RS00075 or BC90_RS20980

23. violaxanthin-neoxanthin isomerase (epoxide-opening)
   9-cis-Neoxanthin <=> 9-cis-Violaxanthin  (cytosol)
   Genes: BC90_RS00075 or BC90_RS20980

Genes: BC90_RS08785, WP_000816232.1, BC90_RS11945, BC90_RS04450, BC90_RS17240, WP_000801832.1, BC90_RS22390, BC90_RS24105, WP_001186650.1, BC90_RS24265, WP_000805455.1, WP_000799956.1, BC90_RS05855, WP_001289165.1, WP_000639811.1, BC90_RS15655, WP_000098911.1, BC90_RS19530, WP_001028095.1, BC90_RS00075, BC90_RS20980

Subsystem: Flavonoid, isoflavonoid, and polyphenol metabolism